Lactobacillus backii strain TMW 1.1988 (Tjmoutinho/Lactobacillus), a genome-scale metabolic model of Loigolactobacillus backii: subsystems with one or two reactions
The model file names no subsystems; reactions are grouped by the subsystem or pathway that their identifiers have in BiGG, VMH, KEGG or MetaCyc, so a group may be only a fragment of its pathway.

Limonene and pinene degradation
- H2O + NAD + trans-2-Methyl-5-isopropylhexa-2,5-dienal <-> NADH + 2 H+ + trans-2-Methyl-5-isopropylhexa-2,5-dienoic acid in the cytosol. trans-2-Methyl-5-isopropylhexa-2,5-dienal dehydrogenase (EC 1.2.1.-), encoded by 375175_._19_._peg_._2175.
- H2O + NAD + cis-2-Methyl-5-isopropylhexa-2,5-dienal <-> NADH + 2 H+ + cis-2-Methyl-5-isopropylhexa-2,5-dienoic acid in the cytosol. cis-2-Methyl-5-isopropylhexa-2,5-dienal dehydrogenase (EC 1.2.1.-), encoded by 375175_._19_._peg_._2175.

S-adenosyl-L-methionine cycle I
- S-Ribosylhomocysteine -> Homocysteine + 4-5-dihydroxy-2-3-pentanedione in the cytosol. S-ribosylhomocysteine lyase (EC 4.4.1.21), encoded by 375175_._19_._peg_._497.

superpathway of purines degradation in plants
- H2O + H+ + Guanosine <-> NH3 + Xanthosine in the cytosol. Guanosine aminohydrolase (EC 3.5.4.15), encoded by 375175_._19_._peg_._2324.

homospermidine biosynthesis
- Putrescine + Spermidine <-> 1,3-Propanediamine + Homospermidine in the cytosol. Spermidine:putrescine 4-aminobutyltransferase (propane-1,3-diamine-forming) (EC 2.5.1.44, 2.5.1.45), encoded by 375175_._19_._peg_._42.

(aminomethyl)phosphonate degradation
- H2O + PPi -> 2 Phosphate + H+ in the cytosol. diphosphate phosphohydrolase (EC 3.6.1.1), encoded by 375175_._19_._peg_._1817 or 375175_._19_._peg_._825.

Tropane, piperidine and pyridine alkaloid biosynthesis
- 2 Putrescine <-> NH3 + Homospermidine in the cytosol. Putrescine:putrescine 4-aminobutyltransferase (ammonia-forming) (EC 2.5.1.44), encoded by 375175_._19_._peg_._42.

beta-Alanine metabolism
- H2O + N-Acetyl-beta-alanine <-> Acetate + beta-Alanine in the cytosol. N-Acetyl-beta-alanine amidohydrolase (EC 3.5.1.21), encoded by 375175_._19_._peg_._264.
- beta-Alanyl-CoA <-> NH3 + Acrylyl-CoA in the cytosol. beta-alanyl-CoA ammonia-lyase (acryloyl-CoA-forming) (EC 4.3.1.6), encoded by 375175_._19_._peg_._1360.

Phosphonate and phosphinate metabolism
- CTP + Ciliatine <-> PPi + H+ + CMPciliatine in the cytosol. CTP:ethanolamine-phosphate cytidylyltransferase (EC 2.7.7.14), encoded by 375175_._19_._peg_._599.

Ascorbate and aldarate metabolism
- D-Mucic acid -> H2O + 5-Dehydro-4-deoxy-D-glucarate in the cytosol. galactarate hydro-lyase (5-dehydro-4-deoxy-D-glucarate-forming) (EC 4.2.1.42), encoded by 375175_._19_._peg_._268.
- Phosphate + H+ + GDP-L-galactose <-> GDP + L-Galactose 1-phosphate in the cytosol. rxn07493 (EC 2.7.7.-, 2.7.7.69), encoded by 375175_._19_._peg_._796.

Inositol phosphate metabolism
- H2O + Inositol 1-phosphate -> Phosphate + L-Inositol in the cytosol. 1D-myo-Inositol 1-phosphate phosphohydrolase (EC 3.1.3.25), encoded by 375175_._19_._peg_._1073.
- H2O + Inositol 4-phosphate -> Phosphate + L-Inositol in the cytosol. 1D-myo-Inositol 4-phosphate phosphohydrolase (EC 3.1.3.25), encoded by 375175_._19_._peg_._1073.

pyruvate fermentation to opines
- H2O + NAD + beta-Alanopine <-> NADH + Pyruvate + H+ + beta-Alanine in the cytosol. N-(D-1-carboxyethyl)-beta-alanine:NAD+ oxidoreductase (beta-alanine-forming) (EC 1.5.1.26), encoded by 375175_._19_._peg_._1707 or 375175_._19_._peg_._799.

Phenylalanine metabolism
- NAD + CoA + Acetaldehyde <-> NADH + Acetyl-CoA + H+ in the cytosol. acetaldehyde:NAD+ oxidoreductase (CoA-acetylating) (EC 1.2.1.10), encoded by 375175_._19_._peg_._469.
- 2-Oxoglutarate + L-Phenylalanine <-> L-Glutamate + Phenylpyruvate in the cytosol. L-Phenylalanine:2-oxoglutarate aminotransferase (EC 2.6.1.1, 2.6.1.5, 2.6.1.57), encoded by 375175_._19_._peg_._232 or 375175_._19_._peg_._2326.

L-proline biosynthesis II (from arginine)
- H2O + 2 H+ + Citrulline <-> CO2 + NH3 + Ornithine in the cytosol. L-Citrulline N5-carbamoyldihydrolase (EC 3.5.1.20), encoded by 375175_._19_._peg_._1620.

Sphingolipid metabolism
- H2O + Sphingomyelin <-> H+ + Ceramide + Phosphocholine in the cytosol. Sphingomyelin cholinephosphohydrolase (EC 3.1.4.12), encoded by 375175_._19_._peg_._721.

fructan biosynthesis
- 2 Sucrose <-> D-Glucose + 1F-beta-D-Fructosylsucrose in the cytosol. sucrose:sucrose 1'-beta-D-fructosyltransferase (EC 2.4.1.99), encoded by 375175_._19_._peg_._275.

glycerol degradation I
- Glycerol [cytosol] <-> Glycerol [extracellular]. glycerol transport in/out via diffusion reversible, encoded by 375175_._19_._peg_._1926 or 375175_._19_._peg_._2033 or 375175_._19_._peg_._2123 or 375175_._19_._peg_._2448.

citrate lyase activation
- ATP + Dephospho-CoA <-> Adenine + 2'-(5''-triphosphoribosyl)-3'-dephospho-CoA in the cytosol. ATP:3'-dephospho-CoA 5-triphosphoribosyltransferase (EC 2.4.2.52, 2.7.8.25), encoded by 375175_._19_._peg_._1257.

Clavulanic acid biosynthesis
- L-Arginine + Glyceraldehyde3-phosphate <-> Phosphate + H+ + L-N2-(2-Carboxyethyl)arginine in the cytosol. rxn03762 (EC 2.5.1.66), encoded by 375175_._19_._peg_._1245 or 375175_._19_._peg_._1678 or 375175_._19_._peg_._2727.

Synthesis and degradation of ketone bodies
- H2O + Acetyl-CoA + Acetoacetyl-CoA -> CoA + H+ + HMG-CoA in the cytosol. acetyl-CoA:acetoacetyl-CoA C-acetyltransferase (thioester-hydrolysing, carboxymethyl-forming) (EC 2.3.3.10, 4.1.3.5), encoded by 375175_._19_._peg_._1028.

Arachidonic acid metabolism
- 2 GSH + 15(S)-HPETE <-> H2O + Oxidized glutathione + 15(S)-HETE in the cytosol. Glutathione: 15-HPETE oxidoreductase (EC 1.11.1.9), encoded by 375175_._19_._peg_._2358.
- 2 GSH + 5(S)-HPETE <-> H2O + Oxidized glutathione + 5-HETE in the cytosol. Glutathione: 5-HPETE oxidoreductase (EC 1.11.1.9), encoded by 375175_._19_._peg_._2358.

Ether lipid metabolism
- CMP + 2 H+ + Plasmenylethanolamine <-> CDPethanolamine + 1-Alkenyl-2-acylglycerol in the cytosol. rxn07261 (EC 2.7.8.1), encoded by 375175_._19_._peg_._1105.
- CDPethanolamine + 1-Alkyl-2-acylglycerol <-> CMP + 2 H+ + 1-Alkyl-2-acylglycerophosphoethanolamine in the cytosol. CDPethanolamine:1-alkyl-2-acylglycerol ethanolaminephosphotransferase (EC 2.7.8.1), encoded by 375175_._19_._peg_._1105.

Lipoic acid metabolism
- ATP + Lipoate <-> PPi + Lipoyl-AMP in the cytosol. ATP:lipoate adenylyltransferase (EC 2.7.7.63), encoded by 375175_._19_._peg_._2183.

succinoglycan biosynthesis
- UDP-galactose + Undecaprenylphosphate <-> UMP + alpha-D-Galactosyl-diphosphoundecaprenol in the cytosol. UDP galactose:undecaprenyl-phosphate galactose phosphotransferase (EC 2.7.8.6), encoded by 375175_._19_._peg_._403.

Polycyclic aromatic hydrocarbon degradation
- H2O + NAD + 1-Hydroxy-2-naphthaldehyde <-> NADH + 2 H+ + 1-Hydroxy-2-naphthoate in the cytosol. rxn03921 (EC 1.2.1.-), encoded by 375175_._19_._peg_._2175.
- H2O + NAD + o-Formylbenzoic acid <-> NADH + 2 H+ + Phthalate in the cytosol. 2-formylbenzoate:NAD+ oxidoreductase (EC 1.2.1.78), encoded by 375175_._19_._peg_._2175.

Lysine degradation
- 2-Oxo-6-aminocaproate -> H2O + H+ + delta1-Piperideine-2-carboxylate in the cytosol. 6-Amino-2-oxohexanoate cyclation, no gene assigned.
- H2O + NADP + Lysopine <-> NADPH + Pyruvate + L-Lysine + H+ in the cytosol. N2-(D-1-carboxylethyl)-L-lysine:NADP+ oxidoreductase (L-lysine-forming) (EC 1.5.1.16), encoded by 375175_._19_._peg_._263.

Chloroalkane and chloroalkene degradation
- NAD + trans-3-Chloro-2-propene-1-ol <-> NADH + H+ + 3-Chloroallyl aldehyde in the cytosol. trans-3-Chloro-2-propene-1-ol:NAD+ oxidoreductase (EC 1.1.1.1), encoded by 375175_._19_._peg_._1613 or 375175_._19_._peg_._469 or 375175_._19_._peg_._711.
- NAD + cis-3-Chloro-2-propene-1-ol <-> NADH + H+ + cis-3-Chloroallyl aldehyde in the cytosol. cis-3-Chloro-2-propene-1-ol:NAD+ oxidoreductase (EC 1.1.1.1), encoded by 375175_._19_._peg_._1613 or 375175_._19_._peg_._469 or 375175_._19_._peg_._711.

Flavone and flavonol biosynthesis
- S-Adenosyl-L-methionine + Apigenin <-> S-Adenosyl-homocysteine + H+ + Acacetin in the cytosol. S-Adenosyl-L-methionine:5,7,4'-trihydroxyflavone 4'-O-methyltransferase (EC 2.1.1.75), encoded by 375175_._19_._peg_._103 or 375175_._19_._peg_._763.

Butanoate metabolism
- ACTN <-> (S)-Acetoin in the cytosol. (R)-Acetoin racemase (EC 5.1.2.4), encoded by 375175_._19_._peg_._681.

rubber biosynthesis
- Isopentenyldiphosphate + Farnesyldiphosphate -> PPi + H+ + trans,trans,cis-Geranylgeranyl diphosphate in the cytosol. Farnesyl diphosphate:Isopentenyl diphosphate farnesyl cistransferase (EC 2.5.1.-), encoded by 375175_._19_._peg_._1009.

Nitrogen metabolism
- H2O + NADP + Nitrite <-> NADPH + H+ + Nitrate in the cytosol. nitrite:NADP+ oxidoreductase (EC 1.7.1.2, 1.7.1.3), encoded by 375175_._19_._peg_._1469.

sophoraflavanone G biosynthesis
- DMAPP + Leachianone G <-> PPi + H+ + Sophoraflavanone G in the cytosol. dimethylallyl-diphosphate:leachianone-G 2''-dimethylallyltransferase (EC 2.5.1.71), encoded by 375175_._19_._peg_._637.

glycerol degradation V
- Phosphoenolpyruvate + Glycerone <-> Pyruvate + Glycerone-phosphate in the cytosol. Phosphoenolpyruvate:glycerone phosphotransferase (EC 2.7.1.121), encoded by (375175_._19_._peg_._1794 or 375175_._19_._peg_._2447) or (375175_._19_._peg_._1794 or 375175_._19_._peg_._2447) or (375175_._19_._peg_._1795 or 375175_._19_._peg_._2446) or (375175_._19_._peg_._1796 or 375175_._19_._peg_._2445).

Fatty Acid Degradation
- NAD + 1-Alcohol <-> NADH + H+ + RCHO in the cytosol. primary_alcohol:NAD+ oxidoreductase (EC 1.1.1.1, 1.1.1.71), encoded by 375175_._19_._peg_._1613 or 375175_._19_._peg_._469 or 375175_._19_._peg_._711.
- 2 Acetyl-CoA -> CoA + Acetoacetyl-CoA in the cytosol. Acetyl-CoA:acetyl-CoA C-acetyltransferase (EC 2.3.1.9), no gene assigned.

heterolactic fermentation
- NAD + 6-Phospho-D-gluconate <-> NADH + CO2 + D-Ribulose5-phosphate in the cytosol. rxn11040 (EC 1.1.1.343, 1.1.1.44), encoded by 375175_._19_._peg_._607.

Tryptophan metabolism
- H2O + NADP + 5-(2'-Formylethyl)-4,6-dihydroxypicolinate <-> NADPH + 2 H+ + 5-(2'-Carboxyethyl)-4,6-dihydroxypicolinate in the cytosol. rxn03366 (EC 1.2.1.-), encoded by 375175_._19_._peg_._2175.
- H2O + NAD + 5-(2'-Formylethyl)-4,6-dihydroxypicolinate <-> NADH + 2 H+ + 5-(2'-Carboxyethyl)-4,6-dihydroxypicolinate in the cytosol. rxn03365 (EC 1.2.1.-), encoded by 375175_._19_._peg_._2175.

ATP biosynthesis
- ADP [cytosol] + Phosphate [cytosol] + 4 H+ [extracellular] <-> H2O [cytosol] + ATP [cytosol] + 3 H+ [cytosol]. F(1)-ATPase (EC 3.6.3.14, 7.1.2.2), encoded by 375175_._19_._peg_._1247 and 375175_._19_._peg_._1248 and 375175_._19_._peg_._1249 and 375175_._19_._peg_._1250 and 375175_._19_._peg_._1251.

D-Alanine metabolism
- L-Alanine <-> D-Alanine in the cytosol. alanine racemase (EC 5.1.1.1), encoded by 375175_._19_._peg_._1665 or 375175_._19_._peg_._101.
- ATP + 2 D-Alanine -> ADP + Phosphate + H+ + Ala-Ala in the cytosol. D-AlanineD-Alanine ligase (ADP-forming) (EC 6.3.2.4), no gene assigned.

Lipopolysaccharide biosynthesis
- CTP + KDO -> PPi + H+ + CMP-KDO in the cytosol. CTP:3-deoxy-D-manno-octulosonate cytidylyltransferase (EC 2.7.7.38), encoded by 375175_._19_._peg_._1008.

superpathway of methylglyoxal degradation
- D-Lactate + Ubiquinone-8 -> Pyruvate + Ubiquinol-8 in the cytosol. D-lactate dehydrogenase (EC 1.1.-.-, 1.1.2.4, 1.1.5.-), encoded by 375175_._19_._peg_._1015 or 375175_._19_._peg_._233.

aerobic respiration I (cytochrome c)
- NADH + H+ + Ubiquinone-8 -> NAD + Ubiquinol-8 in the cytosol. dihydronicotinamide adenine dinucleotide-coenzyme Q reductase (EC 1.6.5.2, 1.6.5.3, 1.6.5.9), encoded by 375175_._19_._peg_._2062.

Carotenoid biosynthesis
- Violaxanthin <-> Neoxanthin in the cytosol. violaxanthin-neoxanthin isomerase (epoxide-opening) (EC 5.3.99.9), encoded by 375175_._19_._peg_._114 or 375175_._19_._peg_._329.
- 9'-cis-Neoxanthin <-> 9-cis-Violaxanthin in the cytosol. violaxanthin-neoxanthin isomerase (epoxide-opening) (EC 5.3.99.9), encoded by 375175_._19_._peg_._114 or 375175_._19_._peg_._329.

Cyanoamino acid metabolism
- (Z)-Phenylacetaldehyde oxime <-> H2O + Benzyl cyanide in the cytosol. (Z)-phenylacetaldehyde-oxime hydro-lyase (EC 4.99.1.7), encoded by 375175_._19_._peg_._1665.

ophiobolin F biosynthesis
- Isopentenyldiphosphate + Geranylgeranyl diphosphate -> PPi + H+ + pendp in the cytosol. geranylgeranyl-diphosphate:isopentenyl-diphosphate transtransferase (EC 2.5.1.81), encoded by 375175_._19_._peg_._343 or 375175_._19_._peg_._344.

Metabolism of xenobiotics by cytochrome P450
- NADH + H+ + Chloral hydrate <-> H2O + NAD + Trichloroethanol in the cytosol. Trichloroethanol:NAD+ oxidoreductase (EC 1.1.1.1), encoded by 375175_._19_._peg_._1613 or 375175_._19_._peg_._469 or 375175_._19_._peg_._711.

Glycosphingolipid biosynthesis - ganglio series
- CMP-N-acetylneuraminate + GM3 <-> CMP + H+ + GD3 in the cytosol. CMP-N-acetylneuraminate:alpha-N-acetylneuraminyl-2,3-beta-D-galactoside alpha-2,8-N-acetylneuraminyltransferase (EC 2.4.99.8), encoded by 375175_._19_._peg_._666.

Benzoate degradation
- H+ + 4-Carboxymuconolactone -> CO2 + 3-oxoadipate-enol-lactone in the cytosol. 4-Carboxymuconolactone carboxy-lyase (EC 4.1.1.44), encoded by 375175_._19_._peg_._173 or 375175_._19_._peg_._2480 or 375175_._19_._peg_._2643.
- H2O + NADP + CO2 + Quinol -> NADPH + O2 + 2 H+ + 4-Hydroxybenzoate in the cytosol. 4-hydroxybenzoate,NADPH:oxygen oxidoreductase (1-hydroxylating, decarboxylating) (EC 1.14.13.64), no gene assigned.

Zeatin biosynthesis
- ATP + DMAPP <-> PPi + H+ + Isopentenyl-ATP in the cytosol. 2-Isopentenyl-diphosphate:ATP delta2-isopentenyltransferase (EC 2.5.1.-, 2.5.1.112), encoded by 375175_._19_._peg_._491.
- ADP + DMAPP <-> PPi + H+ + Isopentenyl-ADP in the cytosol. 2-Isopentenyl-diphosphate:ADP delta2-isopentenyltransferase (EC 2.5.1.-, 2.5.1.112), encoded by 375175_._19_._peg_._491.

L-lysine biosynthesis V
- NADPH + H+ + N2-Acetyl-L-aminoadipyl-delta-phosphate -> NADP + Phosphate + N2-Acetyl-L-aminoadipate semialdehyde in the cytosol. rxn04658 (EC 1.2.1.-), encoded by 375175_._19_._peg_._2175.

Sesquiterpenoid and triterpenoid biosynthesis
- Farnesyldiphosphate <-> PPi + H+ + alpha-Farnesene in the cytosol. (2E,6E)-farnesyl-diphosphate lyase [(3E,6E)-alpha-farnesene-forming] (EC 4.2.3.46), encoded by 375175_._19_._peg_._221.

Drug metabolism - other enzymes
- PRPP + 5-FU <-> PPi + 5-Fluorouridine monophosphate in the cytosol. 5-fluorouridine monophosphate:diphosphate phospho-alpha-D-ribosyl-transferase (EC 2.4.2.10), encoded by 375175_._19_._peg_._2200.
- H2O + H+ + 5'-Deoxy-5-fluorocytidine <-> NH3 + Doxifluridine in the cytosol. 5'-deoxy-5-fluorocytidine aminohydrolase (EC 3.5.4.5), encoded by 375175_._19_._peg_._663.

C5-Branched dibasic acid metabolism
- CO2 + 2-Oxobutyrate <-> H+ + Methyloxaloacetate in the cytosol. methyloxaloacetate carboxy-lyase (2-oxobutanoate-forming) (EC 4.1.1.3), encoded by 375175_._19_._peg_._868.

Tyrosine metabolism
- O2 + 2 p-hydroxyphenylpyruvate <-> 2 CO2 + 2 4-Hydroxyphenylacetate in the cytosol. 4-Hydroxyphenylpyruvate:oxygen oxidoreductase (decarboxylating) (EC 1.2.3.13), encoded by 375175_._19_._peg_._1743 or 375175_._19_._peg_._318.
- NAD + 3,4-Dihydroxyphenylethyleneglycol <-> NADH + H+ + 3,4-Dihydroxymandelaldehyde in the cytosol. 3,4-Dihydroxyphenylethyleneglycol:NAD+ oxidoreductase (EC 1.1.1.1), encoded by 375175_._19_._peg_._1613 or 375175_._19_._peg_._469 or 375175_._19_._peg_._711.

sedoheptulose bisphosphate bypass
- ATP + Sedoheptulose7-phosphate <-> ADP + H+ + Sedoheptulose 1,7-bisphosphate in the cytosol. ATP:Sedoheptulose 7-phosphate 1-phosphotransferase (EC 2.7.1.11), encoded by 375175_._19_._peg_._929 or (375175_._19_._peg_._1272 or 375175_._19_._peg_._1585).

pentose phosphate pathway (oxidative branch) I
- NADP + D-glucose-6-phosphate <-> NADPH + H+ + 6-phospho-D-glucono-1-5-lactone in the cytosol. D-glucose-6-phosphate:NADP+ 1-oxidoreductase (EC 1.1.1.363, 1.1.1.49), encoded by 375175_._19_._peg_._470.

superpathway of pentose and pentitol degradation
- D-Arabinonate <-> H2O + 2-Dehydro-3-deoxy-D-xylonate in the cytosol. D-Arabinonate hydro-lyase (EC 4.2.1.5), encoded by 375175_._19_._peg_._2176.

poly(ribitol phosphate) wall teichoic acid biosynthesis I (B. subtilis)
- UDP-N-acetyl-D-mannosamine + Undecaprenyl diphospho N-acetyl-glucosamine -> UDP + N-Acetyl-beta-D-mannosaminyl-1,4-N-acetyl-D- glucosaminyldiphosphoundecaprenol in the cytosol. UDP-N-acetyl-D-mannosamine:N-acetyl-beta-D-glucosaminyldiphosphoundecaprenol beta-1,4-N-acetylmannosaminyltransferase (EC 2.4.1.187), no gene assigned.

superpathway of ergosterol biosynthesis I
- NADP + 2 PPi + H+ + Supraene -> NADPH + 2 Farnesyldiphosphate in the cytosol. Squalene synthase (EC 2.5.1.21), no gene assigned.

superpathway of branched chain amino acid biosynthesis
- NADPH + H+ + 2-Aceto-2-hydroxybutanoate -> NADP + 2,3-Dihydroxy-3-methylvalerate in the cytosol. ketol-acid reductoisomerase (2-Acetolactate) (EC 1.1.1.86), no gene assigned.

L-isoleucine degradation I
- NAD + CoA + 3MOP -> NADH + CO2 + 2-Methylbutyryl-CoA in the cytosol. (S)-3-methyl-2-oxopentanoate:NAD+ 2-oxidoreductase (CoA-methylbutanoylating) (EC 1.2.1.-, 1.2.1.25), no gene assigned.

L-leucine degradation I
- NAD + CoA + 4MOP -> NADH + CO2 + Isovaleryl-CoA in the cytosol. 4-methyl-2-oxopentanoate:NAD+ oxidoreductase (CoA-mehtylpropanoylating) (EC 1.2.1.25), no gene assigned.

Sulfur metabolism
- 3 NADPH + 3 H+ + Sulfite -> 3 H2O + 3 NADP + H2S in the cytosol. hydrogen-sulfide:NADP+ oxidoreductase (EC 1.8.1.2, 1.8.2.2), no gene assigned.

enterobacterial common antigen biosynthesis
- UDP-N-acetylglucosamine + Undecaprenylphosphate -> UMP + Undecaprenyl diphospho N-acetyl-glucosamine in the cytosol. UDP-N-acetyl-D-glucosamine:undecaprenyl-phosphate N-acetyl-D-glucosamine phosphotransferase (EC 2.7.8.33), no gene assigned.